One subsystem of 714.700 (emmamglass/ProbioticsAndWomensHealth), a genome-scale metabolic model of Aggregatibacter actinomycetemcomitans: 4 reactions and 5 genes.
The model file names no subsystems; reactions are grouped by the subsystem or pathway that their identifiers have in BiGG, VMH, KEGG or MetaCyc, so a group may be only a fragment of its pathway.
The model names genes by KEGG entries, such as dfd:Desfe_0908. These are probably homologs, not this organism's own genes.

1. Monoacylglycerol Acylhydrolase, EC 3.1.1.23, 3.1.1.79
   Glyceride + H2O <=> Carboxylic acid + H+ + Glycerol  (cytosol)
   Genes: dfd:Desfe_0908

2. Phosphatidylglycerol:Membrane-Derived-Oligosaccharide-D-Glucose Glycerophosphotransferase, EC 2.7.8.20
   Diglucosyl-diacylglycerol + Phosphatidylglycerol <=> Glycerophosphoglycoglycerolipid + 1,2-Diacyl-sn-glycerol  (cytosol)
   Genes: pow:IJ21_04900

3. UDPglucose:1,2-diacylglycerol 3-D-glucosyltransferase, EC 2.4.1.157, 2.4.1.336
   1,2-Diacyl-sn-glycerol + UDP-glucose <=> Glcbeta1->3acyl2Gro + UDP  (cytosol)
   Genes: moy:CVS54_00194

4. ATP:1,2-diacylglycerol 3-phosphotransferase, EC 2.7.1.107
   ATP + 1,2-Diacyl-sn-glycerol <=> ADP + H+ + 1,2-diacyl-sn-glycerol 3-phosphate  (cytosol)
   Genes: apr:Apre_0330 or aat:D11S_0607

Genes: moy:CVS54_00194, dfd:Desfe_0908, pow:IJ21_04900, apr:Apre_0330, aat:D11S_0607

Subsystem: Glycerolipid metabolism